One subsystem of Supplementary_file_1_iZM516 (AaroncrowAries/etiZM564), a genome-scale metabolic model of Zymomonas mobilis subsp. mobilis ZM4 = ATCC 31821: 5 reactions and 5 genes.
The model file names no subsystems; reactions are grouped by the subsystem or pathway that their identifiers have in BiGG, VMH, KEGG or MetaCyc, so a group may be only a fragment of its pathway.

reaction | equation | compartment | EC | gene rule | PMID
L aspartate 1 carboxy lyase beta alanine forming | L-Aspartate + H+ => CO2 + beta-Alanine | cytosol | 4.1.1.11 | lysA1 | -
Pantoate beta alanine ligase AMP forming | ATP + beta-Alanine + Pantoate => PPi + AMP + 2 H+ + PAN | cytosol | 6.3.2.1 | panC1 | -
N-Acetyl-beta-alanine amidohydrolase | H2O + N-Acetyl-beta-alanine => ac_c + beta-Alanine | cytosol | 3.5.1.21 | nagA | -
3-Hydroxypropionyl-CoA hydro-lyase | 3-Hydroxypropanoyl-CoA <=> H2O + Acrylyl-CoA | cytosol | 4.2.1.116 | edd | -
beta alanyl CoA ammonia lyase acryloyl CoA forming | beta-Alanyl-CoA <=> NH3 + Acrylyl-CoA | cytosol | 4.3.1.6 | argH | -

Genes: lysA1, nagA, panC1, edd, argH

Subsystem: beta-Alanine metabolism